Pathway: Metabolic pathways - Hydrogenophaga sp. SNF1 (part 5 of 8)
KEGG pathway hydr01100
Organism: Hydrogenophaga sp. SNF1 (Prokaryotes > Bacteria > Betaproteobacteria > Hydrogenophaga)
Projected from a reference pathway through KEGG orthologs, so not all of it need apply to this organism.

Tyrosine degradation, tyrosine => homogentisate (module M00044, partly present)
2) 3-(4-Hydroxyphenyl)pyruvate <=> Homogentisate. 3-(4-Hydroxyphenyl)pyruvate + Oxygen <=> Homogentisate + CO2 (R02521, EC 1.13.11.27). Catalysed by 4-hydroxyphenylpyruvate dioxygenase: hppD (SOM08_02140).
3) Homogentisate <=> 4-Maleylacetoacetate. Reaction R02519. No gene is listed for this step.
4) 4-Maleylacetoacetate <=> 4-Fumarylacetoacetate (R03181, EC 5.2.1.2). Catalysed by maleylacetoacetate isomerase: maiA (SOM08_12105).
5) 4-Fumarylacetoacetate <=> Acetoacetate + Fumarate. Acetoacetate + Fumarate <=> 4-Fumarylacetoacetate + H2O (R01364, EC 3.7.1.2). Catalysed by fumarylacetoacetate (FAA) hydrolase: SOM08_01175, SOM08_19565, SOM08_20870.

UDP-ManNAc3NAcA biosynthesis, UDP-GlcNAc => UDP-ManNAc3NAcA (module M01035, partly present)
1) UDP-N-acetyl-alpha-D-glucosamine <=> UDP-N-acetyl-2-amino-2-deoxy-D-glucuronate. UDP-N-acetyl-alpha-D-glucosamine + 2 NAD+ + H2O <=> UDP-N-acetyl-2-amino-2-deoxy-D-glucuronate + 2 NADH + 2 H+ (R00421, EC 1.1.1.136). Catalysed by UDP-N-acetyl-D-glucosamine/UDP-N-acetyl-D-galactosamine dehydrogenase: SOM08_01385.
2) UDP-N-acetyl-2-amino-2-deoxy-D-glucuronate <=> UDP-2-acetamido-2-deoxy-alpha-D-ribo-hex-3-uluronate. UDP-N-acetyl-2-amino-2-deoxy-D-glucuronate + NAD+ <=> UDP-2-acetamido-2-deoxy-alpha-D-ribo-hex-3-uluronate + NADH + H+ (R10140, EC 1.1.1.335). Catalysed by UDP-N-acetyl-2-amino-2-deoxyglucuronate dehydrogenase: SOM08_01380.
3) UDP-2-acetamido-2-deoxy-alpha-D-ribo-hex-3-uluronate <=> UDP-2-acetamido-3-amino-2,3-dideoxy-alpha-D-glucuronate. UDP-2-acetamido-2-deoxy-alpha-D-ribo-hex-3-uluronate + L-Glutamate <=> UDP-2-acetamido-3-amino-2,3-dideoxy-alpha-D-glucuronate + 2-Oxoglutarate (R10141, EC 2.6.1.98). Catalysed by UDP-2-acetamido-2-deoxy-ribo-hexuluronate aminotransferase: SOM08_01370.
4) UDP-2-acetamido-3-amino-2,3-dideoxy-alpha-D-glucuronate <=> UDP-2,3-diacetamido-2,3-dideoxy-alpha-D-glucuronate. Acetyl-CoA + UDP-2-acetamido-3-amino-2,3-dideoxy-alpha-D-glucuronate <=> CoA + UDP-2,3-diacetamido-2,3-dideoxy-alpha-D-glucuronate (R10100, EC 2.3.1.201). Catalysed by UDP-2-acetamido-3-amino-2,3-dideoxy-glucuronate N-acetyltransferase: SOM08_01375.
5) UDP-2,3-diacetamido-2,3-dideoxy-alpha-D-glucuronate <=> UDP-2,3-diacetamido-2,3-dideoxy-alpha-D-mannuronate. Reaction R09600. No gene is listed for this step.

GABA (gamma-Aminobutyrate) shunt (module M00027, partly present)
1) L-Glutamate <=> 4-Aminobutanoate. Reaction R00261. No gene is listed for this step.
2) 4-Aminobutanoate <=> Succinate semialdehyde. 4-Aminobutanoate + 2-Oxoglutarate <=> Succinate semialdehyde + L-Glutamate (R01648, EC 2.6.1.19). Catalysed by 4-aminobutyrate aminotransferase: gabT (SOM08_00605).
3) Succinate semialdehyde <=> Succinate. Succinate semialdehyde + NAD+ + H2O <=> Succinate + NADH + H+ (R00713, EC 1.2.1.16). Catalysed by succinate-semialdehyde dehydrogenase / glutarate-semialdehyde dehydrogenase: SOM08_08985, SOM08_19940, SOM08_20315. Alternatively: Succinate semialdehyde + NADP+ + H2O <=> Succinate + NADPH + H+ (R00714, EC 1.2.1.16, 1.2.1.79). Catalysed by succinate-semialdehyde dehydrogenase / glutarate-semialdehyde dehydrogenase: SOM08_08985, SOM08_19940, SOM08_20315.

C1-unit interconversion, prokaryotes (module M00140, partly present)
1) Tetrahydrofolate <=> 5,10-Methylenetetrahydrofolate. Reaction R00945 (glyA), as in step 1 of module M00346.
2) 5,10-Methylenetetrahydrofolate <=> 5,10-Methenyltetrahydrofolate. 5,10-Methylenetetrahydrofolate + NADP+ <=> 5,10-Methenyltetrahydrofolate + NADPH (R01220, EC 1.5.1.5). Catalysed by methylenetetrahydrofolate dehydrogenase (NADP+) / methenyltetrahydrofolate cyclohydrolase: folD (SOM08_13210).
3) 5,10-Methenyltetrahydrofolate <=> 10-Formyltetrahydrofolate. 5,10-Methenyltetrahydrofolate + H2O <=> 10-Formyltetrahydrofolate + H+ (R01655, EC 3.5.4.9). Catalysed by methylenetetrahydrofolate dehydrogenase (NADP+) / methenyltetrahydrofolate cyclohydrolase: folD.
4) 10-Formyltetrahydrofolate <=> Tetrahydrofolate. Reaction R00943. No gene is listed for this step.

Assimilatory sulfate reduction, sulfate => H2S (module M00176, partly present)
1) Sulfate <=> Adenylyl sulfate. ATP + Sulfate <=> Diphosphate + Adenylyl sulfate (R00529, EC 2.7.7.4). Catalysed by sulfate adenylyltransferase subunit 1: SOM08_12510; sulfate adenylyltransferase subunit 2: cysD (SOM08_12515).
2) Adenylyl sulfate <=> 3'-Phosphoadenylyl sulfate. Reaction R00509. No gene is listed for this step.
3) 3'-Phosphoadenylyl sulfate <=> Sulfite. Thioredoxin + 3'-Phosphoadenylyl sulfate <=> Thioredoxin disulfide + Sulfite + Adenosine 3',5'-bisphosphate (R02021, EC 1.8.4.8). Catalysed by phosphoadenosine phosphosulfate reductase: SOM08_12520.
4) Sulfite <=> Hydrogen sulfide. Hydrogen sulfide + 3 NADP+ + 3 H2O <=> Sulfite + 3 NADPH + 3 H+ (R00858, EC 1.8.1.2). Catalysed by sulfite reductase (NADPH) flavoprotein alpha-component: SOM08_07205, SOM08_10175; sulfite reductase (NADPH) hemoprotein beta-component: SOM08_12530.

Isoleucine biosynthesis, pyruvate => 2-oxobutanoate (module M00535, partly present)
1) Pyruvate <=> (R)-2-Methylmalate. Reaction R07399. No gene is listed for this step.
2) (R)-2-Methylmalate <=> 2-Methylmaleate. (R)-2-Methylmalate <=> 2-Methylmaleate + H2O (R03896, EC 4.2.1.35). Catalysed by 3-isopropylmalate/(R)-2-methylmalate dehydratase large subunit: leuC; 3-isopropylmalate/(R)-2-methylmalate dehydratase small subunit: leuD.
3) 2-Methylmaleate <=> D-erythro-3-Methylmalate. 2-Methylmaleate + H2O <=> D-erythro-3-Methylmalate (R03898, EC 4.2.1.35). Catalysed by 3-isopropylmalate/(R)-2-methylmalate dehydratase large subunit: leuC; 3-isopropylmalate/(R)-2-methylmalate dehydratase small subunit: leuD.
4) D-erythro-3-Methylmalate <=> 2-Oxobutanoate. 2-Oxobutanoate + CO2 + NADH + H+ <=> D-erythro-3-Methylmalate + NAD+ (R00994, EC 1.1.1.85). Catalysed by 3-isopropylmalate dehydrogenase: leuB.

Dimethylsulfoniopropionate (DMSP) degradation, demethylation pathway, DMSP => methanethiol (module M00990, partly present)
1) S,S-Dimethyl-beta-propiothetin <=> 3-(Methylthio)propanoate. Reaction R10333. No gene is listed for this step.
2) 3-(Methylthio)propanoate <=> 3-(Methylthio)propanoyl-CoA. ATP + 3-(Methylthio)propanoate + CoA <=> AMP + Diphosphate + 3-(Methylthio)propanoyl-CoA (R10820, EC 6.2.1.44). Catalysed by 3-(methylthio)propionyl---CoA ligase: SOM08_11045, SOM08_14530, SOM08_14915.
3) 3-(Methylthio)propanoyl-CoA <=> 3-(Methylthio)acryloyl-CoA. 3-(Methylthio)propanoyl-CoA + Acceptor <=> 3-(Methylthio)acryloyl-CoA + Reduced acceptor (R11130, EC 1.3.99.41). Catalysed by 3-(methylsulfanyl)propanoyl-CoA dehydrogenase: SOM08_02930, SOM08_07135, SOM08_18115.
4) 3-(Methylthio)acryloyl-CoA <=> Methanethiol + Acetaldehyde. 3-(Methylthio)acryloyl-CoA + 2 H2O <=> Acetaldehyde + Methanethiol + CoA + CO2 (R10936, EC 4.2.1.155). Catalysed by (methylthio)acryloyl-CoA hydratase: SOM08_10880.

UDP-MurNAc biosynthesis, anhMurNAc => UDP-MurNAc (module M00996, partly present)
1) 1,6-Anhydro-N-acetyl-beta-muramate <=> N-Acetylmuramic acid 6-phosphate. Reaction R12755. No gene is listed for this step.
2) N-Acetylmuramic acid 6-phosphate <=> N-Acetylmuramate. N-Acetylmuramic acid 6-phosphate + H2O <=> N-Acetylmuramate + Orthophosphate (R11785, EC 3.1.3.105). Catalysed by N-acetyl-D-muramate 6-phosphate phosphatase: SOM08_08265.
3) N-Acetylmuramate <=> N-Acetylmuramic acid alpha-1-phosphate. N-Acetylmuramate + ATP <=> N-Acetylmuramic acid alpha-1-phosphate + ADP (R11024, EC 2.7.1.221). Catalysed by N-acetylmuramate 1-kinase: SOM08_22325.
4) N-Acetylmuramic acid alpha-1-phosphate <=> UDP-N-acetylmuramate. N-Acetylmuramic acid alpha-1-phosphate + UTP <=> UDP-N-acetylmuramate + Diphosphate (R11025, EC 2.7.7.99). Catalysed by N-acetyl-alpha-D-muramate 1-phosphate uridylyltransferase: SOM08_22270.

C10-C20 isoprenoid biosynthesis, bacteria (module M00364, partly present)
1) Dimethylallyl diphosphate + Isopentenyl diphosphate <=> Geranyl diphosphate. Dimethylallyl diphosphate + Isopentenyl diphosphate <=> Diphosphate + Geranyl diphosphate (R01658, EC 2.5.1.1). Catalysed by farnesyl diphosphate synthase: SOM08_06920.
2) Geranyl diphosphate + Isopentenyl diphosphate <=> trans,trans-Farnesyl diphosphate. Geranyl diphosphate + Isopentenyl diphosphate <=> Diphosphate + trans,trans-Farnesyl diphosphate (R02003, EC 2.5.1.10). Catalysed by farnesyl diphosphate synthase: SOM08_06920.
3) trans,trans-Farnesyl diphosphate + Isopentenyl diphosphate <=> Geranylgeranyl diphosphate. Reaction R02061. No gene is listed for this step.

Methionine degradation (module M00035, partly present)
1) L-Methionine <=> S-Adenosyl-L-methionine. Orthophosphate + Diphosphate + S-Adenosyl-L-methionine <=> ATP + L-Methionine + H2O (R00177, EC 2.5.1.6). Catalysed by S-adenosylmethionine synthetase: metK (SOM08_04310).
2) S-Adenosyl-L-methionine <=> S-Adenosyl-L-homocysteine. Reaction R04858. No gene is listed for this step.
3) S-Adenosyl-L-homocysteine <=> L-Homocysteine. S-Adenosyl-L-homocysteine + H2O <=> Adenosine + L-Homocysteine (R00192, EC 3.13.2.1). Catalysed by adenosylhomocysteinase: ahcY (SOM08_02445).
4) L-Serine + L-Homocysteine <=> L-Cystathionine. Reaction R01290. No gene is listed for this step.

Polyamine biosynthesis, arginine => agmatine => putrescine => spermidine (module M00133, partly present)
1) L-Arginine <=> Agmatine. L-Arginine <=> Agmatine + CO2 (R00566, EC 4.1.1.19). Catalysed by arginine decarboxylase: SOM08_11285.
2) Agmatine <=> Putrescine. Agmatine + H2O <=> Putrescine + Urea (R01157, EC 3.5.3.11). Catalysed by agmatinase: speB (SOM08_00550).
3) New starting compound: S-Adenosyl-L-methionine <=> S-Adenosylmethioninamine. Reaction R00178. No gene is listed for this step.
4) S-Adenosylmethioninamine + Putrescine <=> Spermidine. Reaction R01920. No gene is listed for this step.

Propanoyl-CoA metabolism, propanoyl-CoA => succinyl-CoA (module M00741, partly present)
1) Propanoyl-CoA <=> (S)-Methylmalonyl-CoA. ATP + Propanoyl-CoA + HCO3- <=> ADP + Orthophosphate + (S)-Methylmalonyl-CoA (R01859, EC 6.4.1.3). Catalysed by propionyl-CoA carboxylase alpha subunit: SOM08_11820; propionyl-CoA carboxylase beta subunit: SOM08_11815.
2) (S)-Methylmalonyl-CoA <=> (R)-Methylmalonyl-CoA. Reaction R02765. No gene is listed for this step.
3) (R)-Methylmalonyl-CoA <=> Succinyl-CoA (R00833, EC 5.4.99.2). Catalysed by methylmalonyl-CoA mutase: scpA (SOM08_11805).

UDP-L-FucNAc biosynthesis, UDP-GlcNAc => UDP-L-FucNAc (module M00923, partly present)
1) UDP-N-acetyl-alpha-D-glucosamine <=> UDP-2-acetamido-2,6-dideoxy-beta-L-arabino-hexos-4-ulose. UDP-N-acetyl-alpha-D-glucosamine <=> UDP-2-acetamido-2,6-dideoxy-beta-L-arabino-hexos-4-ulose + H2O (R09697, EC 4.2.1.115). Catalysed by UDP-N-acetylglucosamine 4,6-dehydratase: SOM08_01235.
2) UDP-2-acetamido-2,6-dideoxy-beta-L-arabino-hexos-4-ulose <=> UDP-2-acetamido-2,6-dideoxy-beta-L-lyxo-4-hexulose. Reaction R12553. No gene is listed for this step.
3) UDP-2-acetamido-2,6-dideoxy-beta-L-lyxo-4-hexulose <=> UDP-2-acetamido-2,6-dideoxy-beta-L-talose. Reaction R12552. No gene is listed for this step.
4) UDP-2-acetamido-2,6-dideoxy-beta-L-talose <=> UDP-N-acetyl-beta-L-fucosamine (R10676, EC 5.1.3.28). Catalysed by UDP-N-acetyl-L-fucosamine synthase: wecB (SOM08_01230).

GDP-DDmanHep biosynthesis, sedoheptulose-7P => GDP-DDmanHep (module M01028, partly present)
1) Sedoheptulose 7-phosphate <=> D-glycero-alpha-D-manno-Heptose 7-phosphate (R09769, EC 5.3.1.28). Catalysed by D-sedoheptulose 7-phosphate isomerase: SOM08_19745.
2) D-glycero-alpha-D-manno-Heptose 7-phosphate <=> D-glycero-alpha-D-manno-Heptose 1,7-bisphosphate. Reaction R09770. No gene is listed for this step.
3) D-glycero-alpha-D-manno-Heptose 1,7-bisphosphate <=> D-glycero-alpha-D-manno-Heptose 1-phosphate. D-glycero-alpha-D-manno-Heptose 1,7-bisphosphate + H2O <=> D-glycero-alpha-D-manno-Heptose 1-phosphate + Orthophosphate (R09771, EC 3.1.3.83). Catalysed by D-glycero-D-manno-heptose 1,7-bisphosphate phosphatase: gmhB (SOM08_02175).
4) D-glycero-alpha-D-manno-Heptose 1-phosphate <=> GDP-D-glycero-alpha-D-manno-heptose. Reaction R09772. No gene is listed for this step.

Further reactions
(25R)-3alpha,7alpha,12alpha-Trihydroxy-5beta-cholestan-26-oyl-CoA <=> (25S)-3alpha,7alpha,12alpha-Trihydroxy-5beta-cholestan-26-oyl-CoA (R08734, EC 5.1.99.4). Catalysed by alpha-methylacyl-CoA racemase: SOM08_02945, SOM08_19440, SOM08_20535.
(25R)-3alpha,7alpha-Dihydroxy-5beta-cholestanoyl-CoA <=> (25S)-3alpha,7alpha-Dihydroxy-5beta-cholestanoyl-CoA (R08739, EC 5.1.99.4). Catalysed by alpha-methylacyl-CoA racemase: SOM08_02945, SOM08_19440, SOM08_20535.
3-Oxopropanoate <=> 3-Hydroxypropanoate. 3-Hydroxypropanoate + NADP+ <=> 3-Oxopropanoate + NADPH + H+ (R09289, EC 1.1.1.-). Catalysed by 3-hydroxypropanoate dehydrogenase: SOM08_14485.
3-Hydroxypropionyl-CoA <=> Propenoyl-CoA. 3-Hydroxypropionyl-CoA <=> Propenoyl-CoA + H2O (R03045, EC 4.2.1.17). Catalysed by enoyl-CoA hydratase: SOM08_17265, SOM08_17970, SOM08_20650; 3-hydroxyacyl-CoA dehydrogenase / enoyl-CoA hydratase / 3-hydroxybutyryl-CoA epimerase: SOM08_13560.
Propenoyl-CoA <=> Propanoyl-CoA. Propanoyl-CoA + NADP+ <=> Propenoyl-CoA + NADPH + H+ (R00919, EC 1.3.1.-). Catalysed by acrylyl-CoA reductase (NADPH): SOM08_19450.
2-Methylfumaryl-CoA <=> 3-Methylfumaryl-CoA (R09283, EC 5.4.1.3). Catalysed by 2-methylfumaryl-CoA isomerase: SOM08_20625.
3-Methylfumaryl-CoA <=> (3S)-Citramalyl-CoA. 3-Methylfumaryl-CoA + H2O <=> (3S)-Citramalyl-CoA (R09282, EC 4.2.1.153). Catalysed by 3-methylfumaryl-CoA hydratase: SOM08_20640.
2-Hydroxy-2,4-pentadienoate <=> 4-Hydroxy-2-oxopentanoate. 2-Hydroxy-2,4-pentadienoate + H2O <=> 4-Hydroxy-2-oxopentanoate (R02601, EC 4.2.1.80). Catalysed by 2-keto-4-pentenoate hydratase: SOM08_05450.
3-Oxo-OPC8-CoA <=> OPC6-CoA. OPC6-CoA + Acetyl-CoA <=> CoA + 3-Oxo-OPC8-CoA (R07891, EC 2.3.1.16). Catalysed by acetyl-CoA acyltransferase: SOM08_14575, SOM08_18100.
3-Oxo-OPC6-CoA <=> OPC4-CoA. OPC4-CoA + Acetyl-CoA <=> CoA + 3-Oxo-OPC6-CoA (R07895, EC 2.3.1.16). Catalysed by acetyl-CoA acyltransferase: SOM08_14575, SOM08_18100.
3-Oxo-OPC4-CoA <=> (+)-7-Isojasmonic acid CoA. (+)-7-Isojasmonic acid CoA + Acetyl-CoA <=> CoA + 3-Oxo-OPC4-CoA (R07899, EC 2.3.1.16). Catalysed by acetyl-CoA acyltransferase: SOM08_14575, SOM08_18100.
Acetoacetyl-CoA <=> (R)-3-Hydroxybutanoyl-CoA. (R)-3-Hydroxybutanoyl-CoA + NADP+ <=> Acetoacetyl-CoA + NADPH + H+ (R01977, EC 1.1.1.36). Catalysed by acetoacetyl-CoA reductase: phbB (SOM08_08580), phbB (SOM08_12130).
(2S)-Methylsuccinyl-CoA <=> 2-Methylfumaryl-CoA. (2S)-Methylsuccinyl-CoA + Electron-transferring flavoprotein <=> 2-Methylfumaryl-CoA + Reduced electron-transferring flavoprotein (R09293, EC 1.3.8.12). Catalysed by (2S)-methylsuccinyl-CoA dehydrogenase: SOM08_20630.
2-Oxoglutarate <=> L-Glutamate. L-Glutamate + NADP+ + H2O <=> 2-Oxoglutarate + Ammonia + NADPH + H+ (R00248, EC 1.4.1.13, 1.4.1.3, 1.4.1.4). Catalysed by glutamate dehydrogenase (NAD(P)+): SOM08_15375; glutamate dehydrogenase (NADP+): gdhA (SOM08_01955); glutamate synthase (NADPH) large chain: SOM08_04425; glutamate synthase (NADPH) small chain: SOM08_04430.
D-Erythrose 4-phosphate + Glycerone phosphate <=> Sedoheptulose 1,7-bisphosphate. Sedoheptulose 1,7-bisphosphate <=> Glycerone phosphate + D-Erythrose 4-phosphate (R01829, EC 4.1.2.13). Catalysed by fructose-bisphosphate aldolase, class II: fba.
5'-Methylthioadenosine <=> 5-Methylthio-D-ribose. 5'-Methylthioadenosine + H2O <=> Adenine + 5-Methylthio-D-ribose (R01401, EC 3.2.2.9). Catalysed by adenosylhomocysteine nucleosidase: SOM08_21695.
5'-Methylthioadenosine <=> S-Methyl-5-thio-D-ribose 1-phosphate. 5'-Methylthioadenosine + Orthophosphate <=> Adenine + S-Methyl-5-thio-D-ribose 1-phosphate (R01402, EC 2.4.2.28). Catalysed by purine-nucleoside/S-methyl-5'-thioadenosine phosphorylase / adenosine deaminase: pgeF.
4-Methylthio-2-oxobutanoic acid <=> L-Methionine. 4-Methylthio-2-oxobutanoic acid + L-Glutamate <=> L-Methionine + 2-Oxoglutarate (R07396, EC 2.6.1.57). Catalysed by aromatic-amino-acid transaminase: SOM08_11865.
Uroporphyrinogen III <=> Precorrin 2. 2 S-Adenosyl-L-methionine + Uroporphyrinogen III <=> 2 S-Adenosyl-L-homocysteine + Precorrin 2 (R03194, EC 2.1.1.107). Catalysed by uroporphyrin-III C-methyltransferase: cobA (SOM08_15550); uroporphyrin-III C-methyltransferase: SOM08_05410.
Sirohydrochlorin <=> Cobalt-sirohydrochlorin. Sirohydrochlorin + Cobalt ion <=> Cobalt-sirohydrochlorin + 2 H+ (R05807, EC 4.99.1.3). Catalysed by sirohydrochlorin cobaltochelatase: SOM08_12585.
Cobyrinate <=> Cob(II)yrinate a,c diamide. Cobyrinate + 2 L-Glutamine + 2 ATP + 2 H2O <=> Cob(II)yrinate a,c diamide + 2 L-Glutamate + 2 ADP + 2 Orthophosphate (R05815, EC 6.3.5.11). Catalysed by cobyrinic acid a,c-diamide synthase: SOM08_10660.
Geranylgeranyl diphosphate <=> Prephytoene diphosphate. 2 Geranylgeranyl diphosphate <=> Diphosphate + Prephytoene diphosphate (R02065, EC 2.5.1.32). Catalysed by 15-cis-phytoene synthase: hpnD (SOM08_09360).
Prephytoene diphosphate <=> 15-cis-Phytoene. Prephytoene diphosphate <=> Diphosphate + 15-cis-Phytoene (R04218, EC 2.5.1.32). Catalysed by 15-cis-phytoene synthase: hpnD.
5-Methylphenazine-1-carboxylate <=> Pyocyanine. 5-Methylphenazine-1-carboxylate + NADH + Oxygen <=> Pyocyanine + NAD+ + CO2 + H2O (R11346, EC 1.14.13.218). Catalysed by 5-methylphenazine-1-carboxylate 1-monooxygenase: SOM08_06615.
1,4-Dihydroxy-2-naphthoyl-CoA <=> 1,4-Dihydroxy-2-naphthoate. 1,4-Dihydroxy-2-naphthoyl-CoA + H2O <=> 1,4-Dihydroxy-2-naphthoate + CoA (R07262, EC 3.1.2.28). Catalysed by 1,4-dihydroxy-2-naphthoyl-CoA hydrolase: SOM08_00700.
D-Lysine <=> 6-Amino-2-oxohexanoate (R13034). Catalysed by D-lysine oxidase: SOM08_11505.
Delta1-Piperideine-2-carboxylate <=> L-Pipecolate. L-Pipecolate + NADP+ <=> Delta1-Piperideine-2-carboxylate + NADPH + H+ (R02203, EC 1.5.1.1). Catalysed by 1-piperideine-2-carboxylate/1-pyrroline-2-carboxylate reductase [NAD(P)H]: SOM08_20425.
L-Pipecolate <=> (S)-2,3,4,5-Tetrahydropyridine-2-carboxylate. (S)-2,3,4,5-Tetrahydropyridine-2-carboxylate <=> L-Pipecolate (R08414). Catalysed by L-pipecolate oxidase: SOM08_06690.
L-2-Aminoadipate <=> 2-Oxoadipate. L-2-Aminoadipate + 2-Oxoglutarate <=> 2-Oxoadipate + L-Glutamate (R01939, EC 2.6.1.39). Catalysed by 2-aminoadipate transaminase: SOM08_02045, SOM08_15310.
Hydrogenobyrinate <=> Hydrogenobyrinate a,c diamide. Hydrogenobyrinate + 2 L-Glutamine + 2 ATP + 2 H2O <=> Hydrogenobyrinate a,c diamide + 2 Orthophosphate + 2 L-Glutamate + 2 ADP (R05224, EC 6.3.5.9). Catalysed by cobyrinic acid a,c-diamide synthase: SOM08_10660.
2-Phosphoglycolate <=> Glycolate. 2-Phosphoglycolate + H2O <=> Glycolate + Orthophosphate (R01334, EC 3.1.3.18). Catalysed by phosphoglycolate phosphatase: gph (SOM08_01720), SOM08_16255.
Glycolate + Oxygen <=> Glyoxylate + Hydrogen peroxide (R00475, EC 1.1.3.15). Catalysed by glycolate dehydrogenase FAD-linked subunit: SOM08_19615; glycolate dehydrogenase FAD-binding subunit: glcE (SOM08_00950); glycolate dehydrogenase iron-sulfur subunit: glcF (SOM08_00955).
Glyoxylate + L-Glutamate <=> 2-Oxoglutarate + Glycine. Glycine + 2-Oxoglutarate <=> Glyoxylate + L-Glutamate (R00372, EC 2.6.1.-). Catalysed by 2-aminoadipate transaminase: SOM08_02045, SOM08_15310.
Glyoxylate <=> Glycine. L-Alanine + Glyoxylate <=> Pyruvate + Glycine (R00369, EC 2.6.1.-). Catalysed by 2-aminoadipate transaminase: SOM08_02045, SOM08_15310.
Hydroxypyruvate <=> D-Glycerate. D-Glycerate + NADP+ <=> Hydroxypyruvate + NADPH + H+ (R01392, EC 1.1.1.79, 1.1.1.81). Catalysed by glyoxylate/hydroxypyruvate/2-ketogluconate reductase: SOM08_10330; glyoxylate/hydroxypyruvate reductase: SOM08_02320.
Uridine <=> alpha-D-Ribose 1-phosphate. Uridine + Orthophosphate <=> Uracil + alpha-D-Ribose 1-phosphate (R01876, EC 2.4.2.2). Catalysed by purine/pyrimidine-nucleoside phosphorylase: SOM08_05965.
Demethylmenaquinol <=> Menaquinol. Demethylmenaquinol + S-Adenosyl-L-methionine <=> Menaquinol + S-Adenosyl-L-homocysteine (R09736, EC 2.1.1.163). Catalysed by demethylmenaquinone methyltransferase / 2-methoxy-6-polyprenyl-1,4-benzoquinol methylase: ubiE.
trans-Cinnamate <=> cis-3-(3-Carboxyethenyl)-3,5-cyclohexadiene-1,2-diol. trans-Cinnamate + Oxygen + NADH + H+ <=> cis-3-(3-Carboxyethenyl)-3,5-cyclohexadiene-1,2-diol + NAD+ (R06783, EC 1.14.12.19). Catalysed by 3-phenylpropionate/trans-cinnamate dioxygenase ferredoxin reductase component: SOM08_20580, SOM08_21065.
trans-3-Hydroxycinnamate <=> trans-2,3-Dihydroxycinnamate. trans-3-Hydroxycinnamate + Oxygen + NADH + H+ <=> trans-2,3-Dihydroxycinnamate + H2O + NAD+ (R06787, EC 1.14.13.127). Catalysed by 3-(3-hydroxy-phenyl)propionate hydroxylase: SOM08_13615, SOM08_16845.
p-Tolualdehyde <=> Toluate. p-Tolualdehyde + NADP+ + H2O <=> Toluate + NADPH + H+ (R05289, EC 1.2.1.28). Catalysed by benzaldehyde dehydrogenase (NAD): SOM08_21600.
2-Methylbenzaldehyde <=> o-Toluate. 2-Methylbenzaldehyde + NADP+ + H2O <=> o-Toluate + NADPH + H+ (R05663, EC 1.2.1.28). Catalysed by benzaldehyde dehydrogenase (NAD): SOM08_21600.
3-Methylbenzaldehyde <=> m-Methylbenzoate. 3-Methylbenzaldehyde + NADP+ + H2O <=> m-Methylbenzoate + NADPH + H+ (R05664, EC 1.2.1.28). Catalysed by benzaldehyde dehydrogenase (NAD): SOM08_21600.
3,4-Dihydroxy-L-phenylalanine <=> 4,5-seco-Dopa. 3,4-Dihydroxy-L-phenylalanine + Oxygen <=> 4,5-seco-Dopa (R08836, EC 1.13.11.-). Catalysed by 4,5-DOPA dioxygenase extradiol: ygiD (SOM08_11860).
Coproporphyrin III <=> Fe-coproporphyrin III. Fe-coproporphyrin III + 2 H+ <=> Coproporphyrin III + Fe2+ (R11329, EC 4.99.1.9). Catalysed by protoporphyrin/coproporphyrin ferrochelatase: hemH.
L-Galactose <=> L-Galactono-1,4-lactone. L-Galactose + NAD+ <=> L-Galactono-1,4-lactone + NADH + H+ (R07675, EC 1.1.1.122). Catalysed by D-threo-aldose 1-dehydrogenase: SOM08_21990.
Pyruvate <=> L-Alanine. L-Alanine + 2-Oxoglutarate <=> Pyruvate + L-Glutamate (R00258, EC 2.6.1.2). Catalysed by alanine-synthesizing transaminase: SOM08_10540.
Anthraniloyl-CoA <=> 2-Methylquinolin-4-ol. Anthraniloyl-CoA + 2 Malonyl-CoA <=> 2-Methylquinolin-4-ol + 3 CO2 + 3 CoA (R12049, EC 2.3.1.-). Catalysed by acyl carrier protein: SOM08_10200, SOM08_10210, acpP (SOM08_16185).
Indoleglycerol phosphate <=> Indole. Indoleglycerol phosphate <=> Indole + D-Glyceraldehyde 3-phosphate (R02340, EC 4.2.1.20). Catalysed by tryptophan synthase alpha chain: trpA; tryptophan synthase beta chain: trpB.
Nitric oxide <=> Nitrous oxide. 2 Nitric oxide + 2 Ferrocytochrome c + 2 H+ <=> Nitrous oxide + 2 Ferricytochrome c + H2O (R00294, EC 1.7.2.5). Catalysed by nitric oxide reductase subunit B: SOM08_18990.
Acetate <=> Acetyl-CoA. ATP + Acetate + CoA <=> AMP + Diphosphate + Acetyl-CoA (R00235, EC 6.2.1.1). Catalysed by acetyl-CoA synthetase: SOM08_05905, acs (SOM08_11975).
D-Glucose 1-phosphate <=> UDP-glucose. UTP + D-Glucose 1-phosphate <=> Diphosphate + UDP-glucose (R00289, EC 2.7.7.9). Catalysed by UTP--glucose-1-phosphate uridylyltransferase: galU (SOM08_16230).
L-Gulonate <=> L-Gulono-1,4-lactone. L-Gulono-1,4-lactone + H2O <=> L-Gulonate (R02933, EC 3.1.1.17). Catalysed by gluconolactonase: SOM08_05150.
2-Amino-3-carboxymuconate semialdehyde <=> 2-Aminomuconate semialdehyde. 2-Amino-3-carboxymuconate semialdehyde <=> 2-Aminomuconate semialdehyde + CO2 (R04323, EC 4.1.1.45). Catalysed by aminocarboxymuconate-semialdehyde decarboxylase: SOM08_17880.
5,10-Methylenetetrahydrofolate <=> 5-Methyltetrahydrofolate. 5-Methyltetrahydrofolate + NAD+ <=> 5,10-Methylenetetrahydrofolate + NADH + H+ (R07168, EC 1.5.1.54). Catalysed by methylenetetrahydrofolate reductase (NADH): metF (SOM08_02455).
2-Dehydro-3-deoxy-D-gluconate <=> 2-Dehydro-3-deoxy-6-phospho-D-gluconate. ATP + 2-Dehydro-3-deoxy-D-gluconate <=> ADP + 2-Dehydro-3-deoxy-6-phospho-D-gluconate (R01541, EC 2.7.1.45). Catalysed by 2-dehydro-3-deoxygluconokinase: SOM08_20035.
Thiamin monophosphate <=> Thiamine. Thiamin monophosphate + H2O <=> Thiamine + Orthophosphate (R02135, EC 3.1.3.100). Catalysed by ribosome biogenesis GTPase / thiamine phosphate phosphatase: rsgA (SOM08_06575).
2-trans,6-trans-Farnesal <=> Farnesoic acid. 2-trans,6-trans-Farnesal + NAD+ + H2O <=> Farnesoic acid + NADH + H+ (R08146, EC 1.2.1.3). Catalysed by aldehyde dehydrogenase (NAD+): SOM08_09960.
Naphthalene <=> cis-1,2-Dihydronaphthalene-1,2-diol. Naphthalene + Oxygen + NADH + H+ <=> cis-1,2-Dihydronaphthalene-1,2-diol + NAD+ (R02968, EC 1.14.12.12). Catalysed by naphthalene 1,2-dioxygenase ferredoxin component: SOM08_19175.
5-Hydroxyisourate <=> 5-Hydroxy-2-oxo-4-ureido-2,5-dihydro-1H-imidazole-5-carboxylate. 5-Hydroxyisourate + H2O <=> 5-Hydroxy-2-oxo-4-ureido-2,5-dihydro-1H-imidazole-5-carboxylate (R06601, EC 3.5.2.17). Catalysed by 5-hydroxyisourate hydrolase: uraH (SOM08_16285).
(S)-Allantoin <=> Allantoate. (S)-Allantoin + H2O <=> Allantoate (R02425, EC 3.5.2.5). Catalysed by allantoinase: puuE (SOM08_16295).
2,5-Dihydroxypyridine <=> N-Formylmaleamic acid. 2,5-Dihydroxypyridine + Oxygen <=> N-Formylmaleamic acid (R09125, EC 1.13.11.9). Catalysed by 2,5-dihydroxypyridine 5,6-dioxygenase: SOM08_00745.
L-Threonine <=> 2-Oxobutanoate. L-Threonine <=> 2-Oxobutanoate + Ammonia (R00996, EC 4.3.1.19). Catalysed by threonine dehydratase: SOM08_00805, SOM08_02025, ilvA (SOM08_04200).
S-Adenosyl-L-homocysteine <=> S-Ribosyl-L-homocysteine. S-Adenosyl-L-homocysteine + H2O <=> S-Ribosyl-L-homocysteine + Adenine (R00194, EC 3.2.2.9). Catalysed by adenosylhomocysteine nucleosidase: SOM08_21695.
7,8-Dihydroneopterin 3'-triphosphate <=> 6-Pyruvoyltetrahydropterin. 7,8-Dihydroneopterin 3'-triphosphate <=> 6-Pyruvoyltetrahydropterin + Triphosphate (R04286, EC 4.2.3.12). Catalysed by 6-pyruvoyltetrahydropterin/6-carboxytetrahydropterin synthase: SOM08_03445.
L-Serine <=> O-Acetyl-L-serine. L-Serine + Acetyl-CoA <=> O-Acetyl-L-serine + CoA (R00586, EC 2.3.1.30). Catalysed by serine O-acetyltransferase: cysE (SOM08_15590).
Ammonia <=> L-Glutamine. ATP + L-Glutamate + Ammonia <=> ADP + Orthophosphate + L-Glutamine (R00253, EC 6.3.1.2). Catalysed by glutamine synthetase: SOM08_00570, SOM08_00610, glnA (SOM08_08305), SOM08_12365, SOM08_15155, SOM08_19645.
(2R)-3-Sulfolactate <=> 3-Sulfopyruvate. (2R)-3-Sulfolactate + NAD+ <=> 3-Sulfopyruvate + NADH + H+ (R07136, EC 1.1.1.37). Catalysed by malate dehydrogenase: SOM08_16010.
L-Arginine <=> L-Ornithine + Urea. L-Arginine + H2O <=> L-Ornithine + Urea (R00551, EC 3.5.3.1). Catalysed by arginase: rocF (SOM08_18270).
Sedoheptulose 7-phosphate <=> D-glycero-beta-D-manno-Heptose 7-phosphate (R05645, EC 5.3.1.28). Catalysed by D-sedoheptulose 7-phosphate isomerase: SOM08_19745.
D-glycero-beta-D-manno-Heptose 1,7-bisphosphate <=> D-glycero-beta-D-manno-Heptose 1-phosphate. D-glycero-beta-D-manno-Heptose 1,7-bisphosphate + H2O <=> D-glycero-beta-D-manno-Heptose 1-phosphate + Orthophosphate (R05647, EC 3.1.3.82). Catalysed by D-glycero-D-manno-heptose 1,7-bisphosphate phosphatase: gmhB.
Propanoyl-CoA <=> Propenoyl-CoA. Electron-transferring flavoprotein + Propanoyl-CoA <=> Reduced electron-transferring flavoprotein + Propenoyl-CoA (R04432, EC 1.3.8.1). Catalysed by butyryl-CoA dehydrogenase: SOM08_02230.
3-Oxopropanoate <=> Acetyl-CoA. 3-Oxopropanoate + CoA + NAD+ <=> Acetyl-CoA + CO2 + NADH + H+ (R00705, EC 1.2.1.18, 1.2.1.27). Catalysed by malonate-semialdehyde dehydrogenase (acetylating) / methylmalonate-semialdehyde dehydrogenase: SOM08_01075.
3-Oxopropanoate <=> Acetyl-CoA. 3-Oxopropanoate + CoA + NADP+ <=> Acetyl-CoA + CO2 + NADPH + H+ (R00706, EC 1.2.1.18). Catalysed by malonate-semialdehyde dehydrogenase (acetylating) / methylmalonate-semialdehyde dehydrogenase: SOM08_01075.
2-Hydroxycyclohexane-1-carbonyl-CoA <=> 2-Oxocyclohexane-1-carbonyl-CoA. 2-Hydroxycyclohexane-1-carbonyl-CoA + NAD+ <=> 2-Oxocyclohexane-1-carbonyl-CoA + NADH + H+ (R05582, EC 1.1.1.-). Catalysed by 2-hydroxycyclohexanecarboxyl-CoA dehydrogenase: SOM08_20675.
Acetoacetate <=> (R)-3-Hydroxybutanoate. (R)-3-Hydroxybutanoate + NAD+ <=> Acetoacetate + NADH + H+ (R01361, EC 1.1.1.30). Catalysed by 3-hydroxybutyrate dehydrogenase: SOM08_06495, SOM08_13035.
1-Dephospho-KDO2-lipid A <=> 1-PEtN-KDO2-lipid A. Phosphatidylethanolamine + 1-Dephospho-KDO2-lipid A <=> Diacylglycerol + 1-PEtN-KDO2-lipid A (R12202, EC 2.7.8.43). Catalysed by lipid A ethanolaminephosphotransferase: SOM08_21810.
4'-Dephosphorylated 1-PEtN-KDO-lipid A <=> H. pylori KDO-lipid A. 4'-Dephosphorylated 1-PEtN-KDO-lipid A + H2O <=> H. pylori KDO-lipid A + (R)-3-(Tetradecanoyloxy)hexadecanoic acid (R12204, EC 3.1.1.-). Catalysed by lipid A 3-O-deacylase: SOM08_08605.
(Z)-3-Ureidoacrylate peracid <=> (Z)-3-Peroxyaminoacrylate. (Z)-3-Ureidoacrylate peracid + H2O <=> (Z)-3-Peroxyaminoacrylate + Carbamate (R09947, EC 3.5.1.110). Catalysed by ureidoacrylate peracid hydrolase: SOM08_18780.
L-Serine <=> Pyruvate. L-Serine <=> Pyruvate + Ammonia (R00220, EC 4.3.1.19). Catalysed by threonine dehydratase: SOM08_00805, SOM08_02025, ilvA.
3-Aminopropanal <=> beta-Alanine. 3-Aminopropanal + NAD+ + H2O <=> beta-Alanine + NADH + H+ (R00904, EC 1.2.1.3). Catalysed by aldehyde dehydrogenase (NAD+): SOM08_09960.
8-Amino-7-(carboxyamino)nonanoate <=> Dethiobiotin. 8-Amino-7-(carboxyamino)nonanoate + ATP <=> Dethiobiotin + ADP + Orthophosphate (R12934, EC 6.3.3.3). Catalysed by dethiobiotin synthetase: bioD.
CDP-4-dehydro-6-deoxy-D-glucose <=> CDP-4-dehydro-3,6-dideoxy-D-glucose. CDP-4-dehydro-3,6-dideoxy-D-glucose + NAD+ + H2O <=> CDP-4-dehydro-6-deoxy-D-glucose + NADH + H+ (R03391, EC 1.17.1.1). Catalysed by CDP-4-dehydro-6-deoxyglucose reductase, E3: SOM08_05240, SOM08_16890, SOM08_20180.
CDP-4-dehydro-6-deoxy-D-glucose <=> CDP-4-dehydro-3,6-dideoxy-D-glucose. CDP-4-dehydro-3,6-dideoxy-D-glucose + NADP+ + H2O <=> CDP-4-dehydro-6-deoxy-D-glucose + NADPH + H+ (R03392, EC 1.17.1.1). Catalysed by CDP-4-dehydro-6-deoxyglucose reductase, E3: SOM08_05240, SOM08_16890, SOM08_20180.
L-Histidine <=> Hercynine. L-Histidine + 3 S-Adenosyl-L-methionine + H+ <=> Hercynine + 3 S-Adenosyl-L-homocysteine (R01169, EC 2.1.1.44). Catalysed by L-histidine Nalpha-methyltransferase: egtD (SOM08_17945).
1D-myo-Inositol 3-phosphate <=> myo-Inositol. 1D-myo-Inositol 3-phosphate + H2O <=> myo-Inositol + Orthophosphate (R01187, EC 3.1.3.25). Catalysed by myo-inositol-1(or 4)-monophosphatase: SOM08_15600.
N4-Acetylaminobutanal <=> 4-Acetamidobutanoate. N4-Acetylaminobutanal + NAD+ + H2O <=> 4-Acetamidobutanoate + NADH + H+ (R05050, EC 1.2.1.3). Catalysed by aldehyde dehydrogenase (NAD+): SOM08_09960.
